Organism: Bos taurus
Category: Metabolite Pathway / Metabolic
Propagated by homology from SMP0017453

Description
A triglyceride (TG, triacylglycerol, TAG, or triacylglyceride) is an ester derived from glycerol and three fatty acids. Triglycerides are the main constituents of body fat in humans and other animals, as well as vegetable fat. They are also present in the blood to enable the bidirectional transference of adipose fat and blood glucose from the liver, and are a major component of human skin oils. (Wikipedia) De novo biosynthesis of triglycerides is also known as the phosphatidic acid pathway, and it is mainly associated with the liver and adipose tissue. All membrane-localized enzymes are coloured dark green in the image. First, dihydroxyacetone phosphate (or glycerone phosphate) from glycolysis is used by the cytosolic enzyme glycerol-3-phosphate dehydrogenase [NAD(+)] to synthesize sn-glycerol 3-phosphate. Second, the mitochondrial outer membrane enzyme glycerol-3-phosphate acyltransferase esterifies an acyl-group to the sn-1 position of sn-glycerol 3-phosphate to form 1-acyl-sn-glycerol 3-phosphate (lysophosphatidic acid or LPA). The next three steps are localized to the endoplasmic reticulum membrane. The enzyme 1-acyl-sn-glycerol-3-phosphate acyltransferase converts LPA into phosphatidic acid (1,2-diacyl-sn-glycerol 3-phosphate) by esterifying an acyl-group to the sn-2 position of the glycerol backbone. Next, magnesium-dependent phosphatidate phosphatase catalyzes the conversion of phosphatidic acid into diacylglycerol. Last, the enzyme diacylglycerol O-acyltransferase synthesizes triacylglycerol from diacylglycerol and a fatty acyl-CoA.

Reactions among these elements
1. Dihydroxyacetone phosphate + NADH => Glycerol 3-phosphate + NAD; catalyst: Glycerol-3-phosphate dehydrogenase [NAD(+)], cytoplasmic (GPD1)
2. Pentadecanoyl-CoA + Glycerol 3-phosphate => Coenzyme A + LysoPA(15:0/0:0); catalyst: Glycerol-3-phosphate acyltransferase (GNPAT), glycerol-3-phosphate acyltransferase
3. LysoPA(15:0/0:0) + Osbondoyl-CoA => Coenzyme A + PA(15:0/22:5(4Z,7Z,10Z,13Z,16Z)); catalyst: 1-Acyl-sn-glycerol-3-phosphate acyltransferase (AGPAT1)
4. PA(15:0/22:5(4Z,7Z,10Z,13Z,16Z)) + Water => DG(15:0/22:5(4Z,7Z,10Z,13Z,16Z)/0:0) + Phosphate; catalyst: Phosphatidate phosphatase
5. DG(15:0/22:5(4Z,7Z,10Z,13Z,16Z)/0:0) + Stearidonoyl-CoA => TG(15:0/22:5(4Z,7Z,10Z,13Z,16Z)/18:4(6Z,9Z,12Z,15Z)) + Coenzyme A; catalyst: Diacylglycerol O-acyltransferase

Proteins
Glycerol-3-phosphate dehydrogenase [NAD(+)], cytoplasmic (GPD1, Q5EA88)

Metabolites
Coenzyme A; DG(15:0/22:5(4Z,7Z,10Z,13Z,16Z)/0:0); Dihydroxyacetone phosphate; Glycerol 3-phosphate; Hydrogen Ion; LysoPA(15:0/0:0); NAD; NADH; Osbondoyl-CoA; PA(15:0/22:5(4Z,7Z,10Z,13Z,16Z)); Pentadecanoyl-CoA; Phosphate; Stearidonoyl-CoA; TG(15:0/22:5(4Z,7Z,10Z,13Z,16Z)/18:4(6Z,9Z,12Z,15Z)); Water

References
PMID 16305752, PMID 16276094, PMID 11860120, PMID 19393038, PMID 11827942, PMID 12077321

Pathway: De Novo Triacylglycerol Biosynthesis TG(15:0/22:5(4Z,7Z,10Z,13Z,16Z)/18:4(6Z,9Z,12Z,15Z)) (SMP0151693)